A KEGG organism pathway
Organism: Bacillus velezensis UCMB5113 (Prokaryotes > Bacteria > Bacilli > Bacillus)
Derived from the reference map by orthology, which does not show that the pathway is active here.

## Reaction sequence 1
(1) ADP => dADP. dADP + Thioredoxin disulfide + H2O <=> Thioredoxin + ADP (R02017, EC 1.17.4.1). Catalysed by ribonucleoside-diphosphate reductase alpha chain: nrdE (BASU_1681); ribonucleoside-diphosphate reductase beta chain: nrdF (BASU_1682).
(2) dADP <=> dATP. ATP + dADP <=> ADP + dATP (R01137, EC 2.7.4.6). Catalysed by nucleoside-diphosphate kinase: ndk (BASU_2017).
(3) New starting compound: GDP => dGDP. dGDP + Thioredoxin disulfide + H2O <=> GDP + Thioredoxin (R02019, EC 1.17.4.1). Catalysed by ribonucleoside-diphosphate reductase alpha chain: nrdE; ribonucleoside-diphosphate reductase beta chain: nrdF.
(4) dGDP <=> dGTP. ATP + dGDP <=> ADP + dGTP (R01857, EC 2.7.4.6). Catalysed by nucleoside-diphosphate kinase: ndk.
(5) New starting compound: CDP => dCDP. dCDP + Thioredoxin disulfide + H2O <=> Thioredoxin + CDP (R02024, EC 1.17.4.1). Catalysed by ribonucleoside-diphosphate reductase alpha chain: nrdE; ribonucleoside-diphosphate reductase beta chain: nrdF.
(6) dCDP <=> dCTP. ATP + dCDP <=> ADP + dCTP (R02326, EC 2.7.4.6). Catalysed by nucleoside-diphosphate kinase: ndk.
(7) New starting compound: UDP <=> dUDP. dUDP + Thioredoxin disulfide + H2O <=> Thioredoxin + UDP (R02018, EC 1.17.4.1). Catalysed by ribonucleoside-diphosphate reductase alpha chain: nrdE; ribonucleoside-diphosphate reductase beta chain: nrdF.
(8) dUDP <=> dUTP. ATP + dUDP <=> ADP + dUTP (R02331, EC 2.7.4.6). Catalysed by nucleoside-diphosphate kinase: ndk.

## Reaction sequence 2
(1) UDP <=> dUDP. Reaction R02018 (nrdE, nrdF), as in step 7 of reaction sequence 1.
(2) dUDP <=> dUTP. Reaction R02331 (ndk), as in step 8 of reaction sequence 1.
(3) dUTP => dUMP. dUTP + H2O <=> dUMP + Diphosphate (R02100, EC 3.6.1.23). Catalysed by dUTP diphosphatase: yncF (BASU_1715).
(4) dUMP => dTMP. dUMP + 5,10-Methylenetetrahydrofolate <=> Dihydrofolate + dTMP (R02101, EC 2.1.1.45). Catalysed by thymidylate synthase: thyA (BASU_0523), thyB (BASU_1928).
(5) dTMP => dTDP. ATP + dTMP <=> ADP + dTDP (R02094, EC 2.7.4.9). Catalysed by dTMP kinase: tmk (BASU_0032).
(6) dTDP <=> dTTP. ATP + dTDP <=> ADP + dTTP (R02093, EC 2.7.4.6). Catalysed by nucleoside-diphosphate kinase: ndk.

## Reaction sequence 3
(1) IMP => Xanthosine 5'-phosphate. IMP + NAD+ + H2O <=> Xanthosine 5'-phosphate + NADH + H+ (R01130, EC 1.1.1.205). Catalysed by IMP dehydrogenase: guaB (BASU_0011).
(2) Xanthosine 5'-phosphate => GMP. ATP + Xanthosine 5'-phosphate + Ammonia <=> AMP + Diphosphate + GMP (R01230, EC 6.3.5.2). Catalysed by GMP synthase (glutamine-hydrolysing): guaA (BASU_0624). Alternatively: ATP + Xanthosine 5'-phosphate + L-Glutamine + H2O <=> AMP + Diphosphate + GMP + L-Glutamate (R01231, EC 6.3.5.2). Catalysed by GMP synthase (glutamine-hydrolysing): guaA.
(3) GMP <=> GDP. ATP + GMP <=> ADP + GDP (R00332, EC 2.7.4.8). Catalysed by guanylate kinase: gmk (BASU_1507).
(4) GDP <=> GTP. ATP + GDP <=> ADP + GTP (R00330, EC 2.7.4.6). Catalysed by nucleoside-diphosphate kinase: ndk.

## Reaction sequence 4
(1) UMP <=> UDP. ATP + UMP <=> ADP + UDP (R00158, EC 2.7.4.22). Catalysed by uridylate kinase: pyrH (BASU_1591).
(2) UDP <=> UTP. ATP + UDP <=> ADP + UTP (R00156, EC 2.7.4.6). Catalysed by nucleoside-diphosphate kinase: ndk.
(3) UTP => CTP. ATP + UTP + Ammonia <=> ADP + Orthophosphate + CTP (R00571, EC 6.3.4.2). Catalysed by CTP synthase: pyrG (BASU_3343). Alternatively: ATP + UTP + L-Glutamine + H2O <=> ADP + Orthophosphate + CTP + L-Glutamate (R00573, EC 6.3.4.2). Catalysed by CTP synthase: pyrG.
(4) CTP <=> CDP. ATP + CDP <=> ADP + CTP (R00570, EC 2.7.4.6). Catalysed by nucleoside-diphosphate kinase: ndk.

## Reaction sequence 5
(1) IMP => N6-(1,2-Dicarboxyethyl)-AMP. GTP + IMP + L-Aspartate <=> GDP + Orthophosphate + N6-(1,2-Dicarboxyethyl)-AMP (R01135, EC 6.3.4.4). Catalysed by adenylosuccinate synthase: purA (BASU_3650).
(2) N6-(1,2-Dicarboxyethyl)-AMP => AMP. N6-(1,2-Dicarboxyethyl)-AMP <=> Fumarate + AMP (R01083, EC 4.3.2.2). Catalysed by adenylosuccinate lyase: purB (BASU_0636).
(3) AMP <=> ADP. ATP + AMP <=> 2 ADP (R00127, EC 2.7.4.3). Catalysed by adenylate kinase: adk (BASU_0142).
(4) ADP <=> ATP. ATP + NDP <=> ADP + Nucleoside triphosphate (R00331, EC 2.7.4.6). Catalysed by nucleoside-diphosphate kinase: ndk.

## Reaction sequence 6 (genes listed for only part of it)
(1) AMP => IMP. Reaction R00181. No gene is listed for this step.
(2) IMP => Inosine. IMP + H2O <=> Inosine + Orthophosphate (R01126, EC 3.1.3.5). Catalysed by 5'-nucleotidase: yhcR (BASU_0884); 2',3'-cyclic-nucleotide 2'-phosphodiesterase / 3'-nucleotidase / 5'-nucleotidase: yfkN (BASU_0754).
(3) From the substrate of step 1: AMP => Adenosine. AMP + H2O <=> Adenosine + Orthophosphate (R00183, EC 3.1.3.5). Catalysed by 5'-nucleotidase: yhcR; 2',3'-cyclic-nucleotide 2'-phosphodiesterase / 3'-nucleotidase / 5'-nucleotidase: yfkN.
(4) Adenosine => Inosine. Adenosine + H2O <=> Inosine + Ammonia (R01560, EC 3.5.4.4). Catalysed by purine-nucleoside/S-methyl-5'-thioadenosine phosphorylase / adenosine deaminase: ylmD (BASU_1476).
(5) Inosine <=> Hypoxanthine. Inosine + Orthophosphate <=> Hypoxanthine + alpha-D-Ribose 1-phosphate (R01863, EC 2.4.2.1). Catalysed by purine-nucleoside phosphorylase: pupG (BASU_2088); purine-nucleoside phosphorylase: deoD (BASU_1893); purine-nucleoside/S-methyl-5'-thioadenosine phosphorylase / adenosine deaminase: ylmD.
(6) Hypoxanthine => Xanthine. Reaction R01768 or R01769. No gene is listed for this step.
(7) Xanthine => Urate. Reaction R02103 or R02107. No gene is listed for this step.

## Reaction sequence 7 (genes listed for only part of it)
(1) GMP => Guanosine. GMP + H2O <=> Guanosine + Orthophosphate (R01227, EC 3.1.3.5). Catalysed by 5'-nucleotidase: yhcR; 2',3'-cyclic-nucleotide 2'-phosphodiesterase / 3'-nucleotidase / 5'-nucleotidase: yfkN.
(2) Guanosine <=> Guanine. Guanosine + Orthophosphate <=> Guanine + alpha-D-Ribose 1-phosphate (R02147, EC 2.4.2.1). Catalysed by purine-nucleoside phosphorylase: pupG; purine-nucleoside phosphorylase: deoD; purine-nucleoside/S-methyl-5'-thioadenosine phosphorylase / adenosine deaminase: ylmD.
(3) Guanine => Xanthine. Reaction R01676. No gene is listed for this step.
(4) Xanthine => Urate. Reaction R02103 or R02107. No gene is listed for this step.

## Further reactions
  Adenine <=> AMP. AMP + Diphosphate <=> Adenine + 5-Phospho-alpha-D-ribose 1-diphosphate (R00190, EC 2.4.2.7). Catalysed by adenine phosphoribosyltransferase: apt (BASU_2415).
  Adenine => Hypoxanthine. Adenine + H2O <=> Hypoxanthine + Ammonia (R01244, EC 3.5.4.2). Catalysed by adenine deaminase: yerA (BASU_0647), adeC (BASU_1388).
  Hypoxanthine => IMP. IMP + Diphosphate <=> Hypoxanthine + 5-Phospho-alpha-D-ribose 1-diphosphate (R01132, EC 2.4.2.8). Catalysed by hypoxanthine phosphoribosyltransferase: hprT (BASU_0072).
  GMP => IMP. IMP + Ammonia + NADP+ <=> GMP + NADPH + H+ (R01134, EC 1.7.1.7). Catalysed by GMP reductase: guaC (BASU_2839).
  Deoxyguanosine => dGMP. ATP + Deoxyguanosine <=> ADP + dGMP (R01967, EC 2.7.1.113). Catalysed by deoxyguanosine kinase: dgk (BASU_0018).
  dGMP => Deoxyguanosine. dGMP + H2O <=> Deoxyguanosine + Orthophosphate (R01968, EC 3.1.3.5). Catalysed by 5'-nucleotidase: yhcR; 2',3'-cyclic-nucleotide 2'-phosphodiesterase / 3'-nucleotidase / 5'-nucleotidase: yfkN.
  Deoxyguanosine <=> Guanine. Deoxyguanosine + Orthophosphate <=> Guanine + 2-Deoxy-D-ribose 1-phosphate (R01969, EC 2.4.2.1). Catalysed by purine-nucleoside phosphorylase: pupG; purine-nucleoside phosphorylase: deoD.
  Guanine => GMP. GMP + Diphosphate <=> Guanine + 5-Phospho-alpha-D-ribose 1-diphosphate (R01229, EC 2.4.2.22, 2.4.2.8). Catalysed by hypoxanthine phosphoribosyltransferase: hprT; xanthine phosphoribosyltransferase: xpt (BASU_1957).
  dGMP <=> dGDP. ATP + dGMP <=> ADP + dGDP (R02090, EC 2.7.4.8). Catalysed by guanylate kinase: gmk.
  Uracil => UMP. UMP + Diphosphate <=> Uracil + 5-Phospho-alpha-D-ribose 1-diphosphate (R00966, EC 2.4.2.9). Catalysed by uracil phosphoribosyltransferase: upp (BASU_3317); pyrimidine operon attenuation protein / uracil phosphoribosyltransferase: pyrR (BASU_1486).
  UMP => Uridine. UMP + H2O <=> Uridine + Orthophosphate (R00963, EC 3.1.3.5). Catalysed by 5'-nucleotidase: yhcR; 2',3'-cyclic-nucleotide 2'-phosphodiesterase / 3'-nucleotidase / 5'-nucleotidase: yfkN.
  Uridine => UMP. ATP + Uridine <=> ADP + UMP (R00964, EC 2.7.1.48). Catalysed by uridine kinase: udk (BASU_2386).
  Uridine => UMP. GTP + Uridine <=> GDP + UMP (R00968, EC 2.7.1.48). Catalysed by uridine kinase: udk.
  Uridine <=> Uracil. Uridine + Orthophosphate <=> Uracil + alpha-D-Ribose 1-phosphate (R01876, EC 2.4.2.2). Catalysed by pyrimidine-nucleoside phosphorylase: pdp (BASU_3562).
  CMP => Cytidine. CMP + H2O <=> Cytidine + Orthophosphate (R00511, EC 3.1.3.5). Catalysed by 5'-nucleotidase: yhcR; 2',3'-cyclic-nucleotide 2'-phosphodiesterase / 3'-nucleotidase / 5'-nucleotidase: yfkN.
  Cytidine => CMP. ATP + Cytidine <=> ADP + CMP (R00513, EC 2.7.1.48). Catalysed by uridine kinase: udk.
  CMP <=> CDP. ATP + CMP <=> ADP + CDP (R00512, EC 2.7.4.25). Catalysed by CMP/dCMP kinase: cmk (BASU_2032).
  Cytidine => CMP. GTP + Cytidine <=> GDP + CMP (R00517, EC 2.7.1.48). Catalysed by uridine kinase: udk.
  Cytidine => Uridine. Cytidine + H2O <=> Uridine + Ammonia (R01878, EC 3.5.4.5). Catalysed by cytidine deaminase: cdd (BASU_2283).
  Cytidine <=> Cytosine. Cytidine + Orthophosphate <=> Cytosine + alpha-D-Ribose 1-phosphate (R02296, EC 2.4.2.2). Catalysed by pyrimidine-nucleoside phosphorylase: pdp.
  dCMP => dUMP. dCMP + H2O <=> dUMP + Ammonia (R01663, EC 3.5.4.12). Catalysed by dCMP deaminase: comEB (BASU_2311).
  dUMP => dUDP. ATP + dUMP <=> ADP + dUDP (R02098, EC 2.7.4.9). Catalysed by dTMP kinase: tmk.
  dUMP => Deoxyuridine. dUMP + H2O <=> Deoxyuridine + Orthophosphate (R02102, EC 3.1.3.5). Catalysed by 5'-nucleotidase: yhcR; 2',3'-cyclic-nucleotide 2'-phosphodiesterase / 3'-nucleotidase / 5'-nucleotidase: yfkN.
  Deoxyuridine => dUMP. ATP + Deoxyuridine <=> ADP + dUMP (R02099, EC 2.7.1.21). Catalysed by thymidine kinase: tdk (BASU_3334).
  dCMP => Deoxycytidine. dCMP + H2O <=> Deoxycytidine + Orthophosphate (R01664, EC 3.1.3.5). Catalysed by 5'-nucleotidase: yhcR; 2',3'-cyclic-nucleotide 2'-phosphodiesterase / 3'-nucleotidase / 5'-nucleotidase: yfkN.
  Deoxycytidine => dCMP. ATP + Deoxycytidine <=> ADP + dCMP (R01666, EC 2.7.1.74). Catalysed by deoxyadenosine/deoxycytidine kinase: dck (BASU_0017).
  dCMP <=> dCDP. ATP + dCMP <=> ADP + dCDP (R01665, EC 2.7.4.25). Catalysed by CMP/dCMP kinase: cmk.
  Deoxycytidine => Deoxyuridine. Deoxycytidine + H2O <=> Deoxyuridine + Ammonia (R02485, EC 3.5.4.5). Catalysed by cytidine deaminase: cdd.
  dTMP => Thymidine. dTMP + H2O <=> Thymidine + Orthophosphate (R01569, EC 3.1.3.5). Catalysed by 5'-nucleotidase: yhcR; 2',3'-cyclic-nucleotide 2'-phosphodiesterase / 3'-nucleotidase / 5'-nucleotidase: yfkN.
  Thymidine => dTMP. ATP + Thymidine <=> ADP + dTMP (R01567, EC 2.7.1.21). Catalysed by thymidine kinase: tdk.
  Thymidine <=> Thymine. Thymidine + Orthophosphate <=> Thymine + 2-Deoxy-D-ribose 1-phosphate (R01570, EC 2.4.2.2). Catalysed by pyrimidine-nucleoside phosphorylase: pdp.
  dTTP => dTMP. dTTP + H2O <=> dTMP + Diphosphate (R11323, EC 3.6.1.-). Catalysed by nucleoside triphosphate pyrophosphatase: maf (BASU_2454).
  Adenosine <=> Adenine. Adenosine + Orthophosphate <=> Adenine + alpha-D-Ribose 1-phosphate (R01561, EC 2.4.2.1). Catalysed by purine-nucleoside phosphorylase: pupG; purine-nucleoside phosphorylase: deoD; purine-nucleoside/S-methyl-5'-thioadenosine phosphorylase / adenosine deaminase: ylmD.
  Xanthine => Xanthosine 5'-phosphate. Xanthosine 5'-phosphate + Diphosphate <=> Xanthine + 5-Phospho-alpha-D-ribose 1-diphosphate (R02142, EC 2.4.2.22, 2.4.2.8). Catalysed by hypoxanthine phosphoribosyltransferase: hprT; xanthine phosphoribosyltransferase: xpt.
  Xanthosine 5'-phosphate => Xanthosine. Xanthosine 5'-phosphate + H2O <=> Xanthosine + Orthophosphate (R02719, EC 3.1.3.5). Catalysed by 5'-nucleotidase: yhcR; 2',3'-cyclic-nucleotide 2'-phosphodiesterase / 3'-nucleotidase / 5'-nucleotidase: yfkN.
  Xanthosine <=> Xanthine. Xanthosine + Orthophosphate <=> Xanthine + alpha-D-Ribose 1-phosphate (R02297, EC 2.4.2.1). Catalysed by purine-nucleoside phosphorylase: pupG; purine-nucleoside phosphorylase: deoD.
  UTP => UMP. UTP + H2O <=> UMP + Diphosphate (R00662, EC 3.6.1.-). Catalysed by nucleoside triphosphate pyrophosphatase: maf.
  CTP => CMP. CTP + H2O <=> CMP + Diphosphate (R00515, EC 3.6.1.-). Catalysed by nucleoside triphosphate pyrophosphatase: maf.
  XTP => Xanthosine 5'-phosphate. XTP + H2O <=> Xanthosine 5'-phosphate + Diphosphate (R02720, EC 3.6.1.66). Catalysed by XTP/dITP diphosphohydrolase: rdgB (BASU_2486).
  dIDP <=> dITP. ATP + dIDP <=> ADP + dITP (R03530, EC 2.7.4.6). Catalysed by nucleoside-diphosphate kinase: ndk.
  dITP => 2'-Deoxyinosine 5'-phosphate. dITP + H2O <=> 2'-Deoxyinosine 5'-phosphate + Diphosphate (R03531, EC 3.6.1.66). Catalysed by XTP/dITP diphosphohydrolase: rdgB.
  2'-Deoxyinosine 5'-phosphate => Deoxyinosine. 2'-Deoxyinosine 5'-phosphate + H2O <=> Deoxyinosine + Orthophosphate (R12958, EC 3.1.3.5). Catalysed by 5'-nucleotidase: yhcR; 2',3'-cyclic-nucleotide 2'-phosphodiesterase / 3'-nucleotidase / 5'-nucleotidase: yfkN.
  Deoxyinosine <=> Hypoxanthine. Deoxyinosine + Orthophosphate <=> Hypoxanthine + 2-Deoxy-D-ribose 1-phosphate (R02748, EC 2.4.2.1). Catalysed by purine-nucleoside phosphorylase: pupG; purine-nucleoside phosphorylase: deoD.
  IDP <=> ITP. ATP + IDP <=> ADP + ITP (R00722, EC 2.7.4.6). Catalysed by nucleoside-diphosphate kinase: ndk.
  dAMP <=> dADP. ATP + dAMP <=> ADP + dADP (R01547, EC 2.7.4.3). Catalysed by adenylate kinase: adk.
  dAMP => Deoxyadenosine. dAMP + H2O <=> Deoxyadenosine + Orthophosphate (R02088, EC 3.1.3.5). Catalysed by 5'-nucleotidase: yhcR; 2',3'-cyclic-nucleotide 2'-phosphodiesterase / 3'-nucleotidase / 5'-nucleotidase: yfkN.
  Deoxyadenosine => dAMP. ATP + Deoxyadenosine <=> ADP + dAMP (R02089, EC 2.7.1.76). Catalysed by deoxyadenosine/deoxycytidine kinase: dck.
  Deoxyadenosine <=> Adenine. Deoxyadenosine + Orthophosphate <=> Adenine + 2-Deoxy-D-ribose 1-phosphate (R02557, EC 2.4.2.1). Catalysed by purine-nucleoside phosphorylase: pupG; purine-nucleoside phosphorylase: deoD.

Name of this pathway: Nucleotide metabolism - Bacillus velezensis UCMB5113
KEGG pathway bamn01232
Class: Pathway map

## Modules complete in this genome
  Adenine ribonucleotide biosynthesis, IMP => ADP,ATP (M00049)
  Guanine ribonucleotide biosynthesis, IMP => GDP,GTP (M00050)
  Pyrimidine ribonucleotide biosynthesis, UMP => UDP/UTP,CDP/CTP (M00052)
  Deoxyribonucleotide biosynthesis, ADP/GDP/CDP/UDP => dATP/dGTP/dCTP/dUTP (M00053)
  Pyrimidine deoxyribonucleotide biosynthesis, UDP => dTTP (M00938)
